# Oxidative phosphorylation - Geobacillus thermoleovorans CCB_US3_UF5
KEGG pathway gte00190
Organism: Geobacillus thermoleovorans CCB_US3_UF5 (Prokaryotes > Bacteria > Bacilli > Geobacillus)
The steps and any description are KEGG's general ones. This genome's genes are matched to them by orthology.
Only part of this genome's gene assignments is listed here.
Class: Metabolism > Energy metabolism

[Reactions]
- Succinate + Quinone => Fumarate + Hydroquinone. Quinone + Succinate <=> Hydroquinone + Fumarate (R02164, EC 1.3.5.1). Catalysed by succinate dehydrogenase cytochrome b subunit: GTCCBUS3UF5_30010.
- Ubiquinone + NADH + H+ => Ubiquinol + NAD+. Ubiquinone + NADH + H+ + 4 H+ <=> Ubiquinol + NAD+ + 4 H+ (R11945, EC 7.1.1.2). Catalysed by NADH-quinone oxidoreductase subunit A: GTCCBUS3UF5_37690; NADH-quinone oxidoreductase subunit C: GTCCBUS3UF5_37670; NADH-quinone oxidoreductase subunit N: GTCCBUS3UF5_37580.

[Other genes on the map]
- GTCCBUS3UF5_6710: Cytochrome d ubiquinol oxidase subunit II [K00426; EC 7.1.1.7]
- GTCCBUS3UF5_37720: ATP synthase gamma chain [K02115]
- GTCCBUS3UF5_12610: Protoheme IX farnesyltransferase [K02257; EC 2.5.1.141]
- GTCCBUS3UF5_12600: Heme A synthase [K02259; EC 1.17.99.9]
- GTCCBUS3UF5_12630: Cytochrome c oxidase subunit 1 [K02274; EC 7.1.1.9]
- GTCCBUS3UF5_12620: Cytochrome c oxidase subunit 2 [K02275; EC 7.1.1.9]
- GTCCBUS3UF5_24770: Menaquinol-cytochrome c reductase cytochrome b/c subunit [K03888; EC 7.1.1.8]
- GTCCBUS3UF5_34530: Pyrophosphatase ppaX [K06019; EC 3.6.1.1]

[Modules complete in this genome]
- Cytochrome bc1 complex respiratory unit (M00151)
- Cytochrome c oxidase, prokaryotes (M00155)
- F-type ATPase, prokaryotes and chloroplasts (M00157)
